One subsystem of 2702.452 (emmamglass/bacterialvaginosis_interactions), a genome-scale metabolic model of Gardnerella vaginalis: 14 reactions and 20 genes.
The model file names no subsystems; reactions are grouped by the subsystem or pathway that their identifiers have in BiGG, VMH, KEGG or MetaCyc, so a group may be only a fragment of its pathway.
Gene identifiers with a prefix, such as gvg:HMPREF0421_20297, appear to be sequence matches in KEGG and can belong to other species.

1. Gluconokinase, EC 2.7.1.12
   GLCN + ATP <=> 6-Phospho-D-gluconate + ADP + H+  (cytosol)
   Genes: gvg:HMPREF0421_20297

2. Phosphogluconate Dehydrogenase (Decarboxylating), EC 1.1.1.351, 1.1.1.44
   NADP + 6-Phospho-D-gluconate <=> D-Ribulose5-phosphate + NADPH + CO2  (cytosol)
   Genes: snu:SPNA45_01674 or gvg:HMPREF0421_21329 or gvg:HMPREF0421_20299

3. 5-phosphoribose isomerase, EC 5.3.1.6
   ribose-5-phosphate <=> D-Ribulose5-phosphate  (cytosol)
   Genes: gvh:HMPREF9231_1170

4. Erythrose-4-Phosphate Epimerase, EC 5.1.3.1
   D-Ribulose5-phosphate <=> D-Xylulose5-phosphate  (cytosol)
   Genes: gvh:HMPREF9231_0758

5. Transketolase, EC 2.2.1.1
   D-Xylulose5-phosphate + alpha-D-Ribose 5-phosphate <=> Glyceraldehyde3-phosphate + Sedoheptulose7-phosphate  (cytosol)
   Genes: apv:Apar_0129 or gva:HMPREF0424_0902

6. D-Fructose 6-phosphate:D-glyceraldehyde-3-phosphate glycolaldehyde transferase, EC 2.2.1.1
   D-Xylulose5-phosphate + D-Erythrose4-phosphate <=> Glyceraldehyde3-phosphate + 6-O-phosphonato-beta-D-fructofuranose  (cytosol)
   Genes: apv:Apar_0129 or gva:HMPREF0424_0902

7. Transaldolase, EC 2.2.1.2
   Glyceraldehyde3-phosphate + Sedoheptulose7-phosphate <=> D-fructose-6-phosphate + D-Erythrose4-phosphate  (cytosol)
   Genes: gvg:HMPREF0421_20790

8. D-Xylulose 5-Phosphate D-Glyceraldehyde-3-Phosphate-Lyase (Adding Phosphate; Acetyl-Phosphate-Forming), EC 4.1.2.22, 4.1.2.9
   Phosphate + D-Xylulose5-phosphate => H2O + Glyceraldehyde3-phosphate + Acetylphosphate  (cytosol)
   Genes: gva:HMPREF0424_0625

9. 6-Phosphogluconolactonase, EC 3.1.1.31
   H2O + 6-phospho-D-glucono-1-5-lactone <=> H+ + 6-Phospho-D-gluconate  (cytosol)
   Genes: gvg:HMPREF0421_21328

10. 6-phosphoglucose dehydrogenase, EC 1.1.1.49
   beta-D-Glucose 6-phosphate + NADP <=> 6-phospho-D-glucono-1-5-lactone + NADPH + H+  (cytosol)
   Genes: gvg:HMPREF0421_21326

11. Ribokinase, EC 2.7.1.15
   ATP + D-Ribose <=> ribose-5-phosphate + ADP + H+  (cytosol)
   Genes: hbo:Hbor_09670 or gvh:HMPREF9231_0377 or phau:PH4a_17015 or acac:EYQ97_09265

12. 5-phosphoribose pyrophosphorylase, EC 2.7.6.1
   ATP + ribose-5-phosphate <=> AMP + H+ + PRPP  (cytosol)
   Genes: gvh:HMPREF9231_0708 or gvh:HMPREF9231_0378

13. Deoxyribokinase, EC 2.7.1.15
   deoxyribose-5-phosphate + ADP + H+ <=> Thyminose + ATP  (cytosol)
   Genes: hbo:Hbor_09670 or gvh:HMPREF9231_0377 or phau:PH4a_17015 or acac:EYQ97_09265

14. Phosphoglucomutase, EC 5.4.2.2, 5.4.2.7
   Ribose 1-phosphate <=> alpha-D-Ribose 5-phosphate  (cytosol)
   Genes: gva:HMPREF0424_0298 or stur:STURON_00823

Subsystem: Pentose phosphate pathway